toluene degradation to benzoate in an organism or community that the file does not name
Subsystem of GCA_040096145.1 (dienerlab/2026_strain_course), a genome-scale metabolic model of an organism or community that the file does not name. It holds 8 reactions and 15 genes.

1. 4-hydroxybenzaldehyde:NAD+ oxidoreductase (rxn00957_c0), EC 1.2.1.28
   H2O + NAD + p-Hydroxybenzaldehyde <-> 2 H+ + NADH + 4-Hydroxybenzoate  (cytosol)
   Genes: JBBMFH010000007_1_132 or JBBMFH010000012_1_32 or JBBMFH010000016_1_84 or JBBMFH010000029_1_24 or JBBMFH010000035_1_39 or JBBMFH010000042_1_10

2. Benzaldehyde:NAD+ oxidoreductase (rxn01032_c0), EC 1.2.1.29
   H2O + NAD + Benzaldehyde <-> 2 H+ + NADH + Benzoate  (cytosol)
   Genes: JBBMFH010000007_1_132 or JBBMFH010000012_1_32 or JBBMFH010000012_1_91 or JBBMFH010000016_1_84 or JBBMFH010000017_1_39 or JBBMFH010000029_1_24 or JBBMFH010000035_1_39 or JBBMFH010000042_1_10

3. Phenylethylalcohol:NAD+ oxidoreductase (rxn01902_c0), EC 1.1.1.1
   NAD + 2-phenylethanol <-> H+ + NADH + alpha-Tolualdehyde  (cytosol)
   Genes: JBBMFH010000005_1_43 or JBBMFH010000012_1_48 or JBBMFH010000019_1_57 or JBBMFH010000020_1_18 or JBBMFH010000021_1_49 or JBBMFH010000036_1_31 or JBBMFH010000064_1_4

4. 4-Hydroxyphenylethanol:NAD+ oxidoreductase (rxn02996_c0), EC 1.1.1.1
   NAD + Tyrosol <-> H+ + NADH + 4-Hydroxyphenylacetaldehyde  (cytosol)
   Genes: JBBMFH010000005_1_43 or JBBMFH010000012_1_48 or JBBMFH010000019_1_57 or JBBMFH010000020_1_18 or JBBMFH010000021_1_49 or JBBMFH010000036_1_31 or JBBMFH010000064_1_4

5. p-Methylbenzaldehyde:NADP+ oxidoreductase (rxn03601_c0), EC 1.2.1.28
   H2O + NADP + p-Tolualdehyde <-> 2 H+ + NADPH + Toluate  (cytosol)

6. rxn03934 (rxn03934_c0), EC 1.2.1.28
   H2O + NADP + o-Tolualdehyde <-> 2 H+ + NADPH + o-Toluate  (cytosol)

7. rxn03935 (rxn03935_c0), EC 1.2.1.28
   H2O + NADP + m-Tolualdehyde <-> 2 H+ + NADPH + m-toluate  (cytosol)

8. 3-hydroxybenzaldehyde:NAD+ oxidoreductase (rxn07482_c0), EC 1.2.1.28
   H2O + NAD + 3-Hydroxybenzaldehyde <-> 2 H+ + NADH + 3-Hydroxybenzoate  (cytosol)
   Genes: JBBMFH010000007_1_132 or JBBMFH010000012_1_32 or JBBMFH010000016_1_84 or JBBMFH010000029_1_24 or JBBMFH010000035_1_39 or JBBMFH010000042_1_10

Genes: JBBMFH010000007_1_132, JBBMFH010000012_1_32, JBBMFH010000016_1_84, JBBMFH010000029_1_24, JBBMFH010000035_1_39, JBBMFH010000042_1_10, JBBMFH010000012_1_91, JBBMFH010000017_1_39, JBBMFH010000005_1_43, JBBMFH010000012_1_48, JBBMFH010000019_1_57, JBBMFH010000020_1_18, JBBMFH010000021_1_49, JBBMFH010000036_1_31, JBBMFH010000064_1_4